A KEGG organism pathway
Organism: Nitratireductor kimnyeongensis (Prokaryotes > Bacteria > Alphaproteobacteria > Nitratireductor)
Projected from a reference pathway through KEGG orthologs, so not all of it need apply to this organism.
Only part of this genome's gene assignments is listed here.

[Reaction sequence 1 (genes listed for only part of it)]
1) Acetyl-[acyl-carrier protein] + Malonyl-[acyl-carrier protein] => Acetoacetyl-[acp]. Acetyl-[acyl-carrier protein] + Malonyl-[acyl-carrier protein] <=> Acetoacetyl-[acp] + CO2 + Acyl-carrier protein (R04355, EC 2.3.1.41). Catalysed by 3-oxoacyl-[acyl-carrier-protein] synthase I: fabB (KW403_09690).
2) Acetoacetyl-[acp] => (3R)-3-Hydroxybutanoyl-[acyl-carrier protein]. Reaction R04533.
3) (3R)-3-Hydroxybutanoyl-[acyl-carrier protein] => But-2-enoyl-[acyl-carrier protein]. (3R)-3-Hydroxybutanoyl-[acyl-carrier protein] <=> But-2-enoyl-[acyl-carrier protein] + H2O (R04428, EC 4.2.1.59). Catalysed by 3-hydroxyacyl-[acyl-carrier protein] dehydratase / trans-2-decenoyl-[acyl-carrier protein] isomerase: fabA (KW403_09695); 3-hydroxyacyl-[acyl-carrier-protein] dehydratase: fabZ (KW403_17055).
4) But-2-enoyl-[acyl-carrier protein] => Butyryl-[acp]. Butyryl-[acp] + NAD+ <=> But-2-enoyl-[acyl-carrier protein] + NADH + H+ (R04429, EC 1.3.1.9). Catalysed by enoyl-[acyl-carrier protein] reductase I: fabI (KW403_09685), fabI (KW403_14065). Alternatively: Butyryl-[acp] + NADP+ <=> But-2-enoyl-[acyl-carrier protein] + NADPH + H+ (R04430, EC 1.3.1.10). Catalysed by enoyl-[acyl-carrier protein] reductase I: fabI.
5) Butyryl-[acp] + Malonyl-[acyl-carrier protein] => 3-Oxohexanoyl-[acp]. Butyryl-[acp] + Malonyl-[acyl-carrier protein] <=> 3-Oxohexanoyl-[acp] + CO2 + Acyl-carrier protein (R04952, EC 2.3.1.41). Catalysed by 3-oxoacyl-[acyl-carrier-protein] synthase I: fabB.
6) 3-Oxohexanoyl-[acp] => (3R)-3-Hydroxyhexanoyl-[acyl-carrier protein]. Reaction R04953.
7) (3R)-3-Hydroxyhexanoyl-[acyl-carrier protein] => trans-Hex-2-enoyl-[acp]. (3R)-3-Hydroxyhexanoyl-[acyl-carrier protein] <=> trans-Hex-2-enoyl-[acp] + H2O (R04954, EC 4.2.1.59). Catalysed by 3-hydroxyacyl-[acyl-carrier protein] dehydratase / trans-2-decenoyl-[acyl-carrier protein] isomerase: fabA; 3-hydroxyacyl-[acyl-carrier-protein] dehydratase: fabZ.
8) trans-Hex-2-enoyl-[acp] => Hexanoyl-[acp]. Hexanoyl-[acp] + NAD+ <=> trans-Hex-2-enoyl-[acp] + NADH + H+ (R04955, EC 1.3.1.9). Catalysed by enoyl-[acyl-carrier protein] reductase I: fabI. Alternatively: Hexanoyl-[acp] + NADP+ <=> trans-Hex-2-enoyl-[acp] + NADPH + H+ (R04956, EC 1.3.1.10). Catalysed by enoyl-[acyl-carrier protein] reductase I: fabI.
9) Hexanoyl-[acp] + Malonyl-[acyl-carrier protein] => 3-Oxooctanoyl-[acp]. Hexanoyl-[acp] + Malonyl-[acyl-carrier protein] <=> 3-Oxooctanoyl-[acp] + CO2 + Acyl-carrier protein (R04957, EC 2.3.1.41). Catalysed by 3-oxoacyl-[acyl-carrier-protein] synthase I: fabB.
10) 3-Oxooctanoyl-[acp] => (3R)-3-Hydroxyoctanoyl-[acyl-carrier protein]. Reaction R04536.
11) (3R)-3-Hydroxyoctanoyl-[acyl-carrier protein] => trans-Oct-2-enoyl-[acp]. (3R)-3-Hydroxyoctanoyl-[acyl-carrier protein] <=> trans-Oct-2-enoyl-[acp] + H2O (R04537, EC 4.2.1.59). Catalysed by 3-hydroxyacyl-[acyl-carrier protein] dehydratase / trans-2-decenoyl-[acyl-carrier protein] isomerase: fabA; 3-hydroxyacyl-[acyl-carrier-protein] dehydratase: fabZ.
12) trans-Oct-2-enoyl-[acp] => Octanoyl-[acp]. Octanoyl-[acp] + NAD+ <=> trans-Oct-2-enoyl-[acp] + NADH + H+ (R04958, EC 1.3.1.9). Catalysed by enoyl-[acyl-carrier protein] reductase I: fabI. Alternatively: Octanoyl-[acp] + NADP+ <=> trans-Oct-2-enoyl-[acp] + NADPH + H+ (R04959, EC 1.3.1.10). Catalysed by enoyl-[acyl-carrier protein] reductase I: fabI.
13) Octanoyl-[acp] + Malonyl-[acyl-carrier protein] => 3-Oxodecanoyl-[acp]. Octanoyl-[acp] + Malonyl-[acyl-carrier protein] <=> 3-Oxodecanoyl-[acp] + CO2 + Acyl-carrier protein (R04960, EC 2.3.1.41). Catalysed by 3-oxoacyl-[acyl-carrier-protein] synthase I: fabB.
14) 3-Oxodecanoyl-[acp] => (3R)-3-Hydroxydecanoyl-[acyl-carrier protein]. Reaction R04534.
15) (3R)-3-Hydroxydecanoyl-[acyl-carrier protein] => trans-Dec-2-enoyl-[acp]. (3R)-3-Hydroxydecanoyl-[acyl-carrier protein] <=> trans-Dec-2-enoyl-[acp] + H2O (R04535, EC 4.2.1.59). Catalysed by 3-hydroxyacyl-[acyl-carrier protein] dehydratase / trans-2-decenoyl-[acyl-carrier protein] isomerase: fabA; 3-hydroxyacyl-[acyl-carrier-protein] dehydratase: fabZ.
16) trans-Dec-2-enoyl-[acp] => Decanoyl-[acp]. Decanoyl-[acp] + NAD+ <=> trans-Dec-2-enoyl-[acp] + NADH + H+ (R04961, EC 1.3.1.9). Catalysed by enoyl-[acyl-carrier protein] reductase I: fabI. Alternatively: Decanoyl-[acp] + NADP+ <=> trans-Dec-2-enoyl-[acp] + NADPH + H+ (R04962, EC 1.3.1.10). Catalysed by enoyl-[acyl-carrier protein] reductase I: fabI.
17) Decanoyl-[acp] + Malonyl-[acyl-carrier protein] => 3-Oxododecanoyl-[acp]. Decanoyl-[acp] + Malonyl-[acyl-carrier protein] <=> 3-Oxododecanoyl-[acp] + CO2 + Acyl-carrier protein (R04963, EC 2.3.1.41). Catalysed by 3-oxoacyl-[acyl-carrier-protein] synthase I: fabB.
18) 3-Oxododecanoyl-[acp] => (3R)-3-Hydroxydodecanoyl-[acyl-carrier protein]. Reaction R04964.
19) (3R)-3-Hydroxydodecanoyl-[acyl-carrier protein] => trans-Dodec-2-enoyl-[acp]. (3R)-3-Hydroxydodecanoyl-[acyl-carrier protein] <=> trans-Dodec-2-enoyl-[acp] + H2O (R04965, EC 4.2.1.59). Catalysed by 3-hydroxyacyl-[acyl-carrier protein] dehydratase / trans-2-decenoyl-[acyl-carrier protein] isomerase: fabA; 3-hydroxyacyl-[acyl-carrier-protein] dehydratase: fabZ.
20) trans-Dodec-2-enoyl-[acp] => Dodecanoyl-[acyl-carrier protein]. Dodecanoyl-[acyl-carrier protein] + NAD+ <=> trans-Dodec-2-enoyl-[acp] + NADH + H+ (R04724, EC 1.3.1.9). Catalysed by enoyl-[acyl-carrier protein] reductase I: fabI. Alternatively: Dodecanoyl-[acyl-carrier protein] + NADP+ <=> trans-Dodec-2-enoyl-[acp] + NADPH + H+ (R04725, EC 1.3.1.10). Catalysed by enoyl-[acyl-carrier protein] reductase I: fabI.
21) Dodecanoyl-[acyl-carrier protein] + Malonyl-[acyl-carrier protein] => 3-Oxotetradecanoyl-[acp]. Dodecanoyl-[acyl-carrier protein] + Malonyl-[acyl-carrier protein] <=> 3-Oxotetradecanoyl-[acp] + CO2 + Acyl-carrier protein (R04726, EC 2.3.1.41). Catalysed by 3-oxoacyl-[acyl-carrier-protein] synthase I: fabB.
22) 3-Oxotetradecanoyl-[acp] => (3R)-3-Hydroxytetradecanoyl-[acyl-carrier protein]. Reaction R04566.
23) (3R)-3-Hydroxytetradecanoyl-[acyl-carrier protein] => trans-Tetradec-2-enoyl-[acp]. (3R)-3-Hydroxytetradecanoyl-[acyl-carrier protein] <=> trans-Tetradec-2-enoyl-[acp] + H2O (R04568, EC 4.2.1.59). Catalysed by 3-hydroxyacyl-[acyl-carrier protein] dehydratase / trans-2-decenoyl-[acyl-carrier protein] isomerase: fabA; 3-hydroxyacyl-[acyl-carrier-protein] dehydratase: fabZ.
24) trans-Tetradec-2-enoyl-[acp] => Tetradecanoyl-[acp]. Tetradecanoyl-[acp] + NAD+ <=> trans-Tetradec-2-enoyl-[acp] + NADH + H+ (R04966, EC 1.3.1.9). Catalysed by enoyl-[acyl-carrier protein] reductase I: fabI. Alternatively: Tetradecanoyl-[acp] + NADP+ <=> trans-Tetradec-2-enoyl-[acp] + NADPH + H+ (R04967, EC 1.3.1.10). Catalysed by enoyl-[acyl-carrier protein] reductase I: fabI.
25) Tetradecanoyl-[acp] + Malonyl-[acyl-carrier protein] => 3-Oxohexadecanoyl-[acp]. Tetradecanoyl-[acp] + Malonyl-[acyl-carrier protein] <=> 3-Oxohexadecanoyl-[acp] + CO2 + Acyl-carrier protein (R04968, EC 2.3.1.41). Catalysed by 3-oxoacyl-[acyl-carrier-protein] synthase I: fabB.
26) 3-Oxohexadecanoyl-[acp] => (3R)-3-Hydroxypalmitoyl-[acyl-carrier protein]. Reaction R04543.
27) (3R)-3-Hydroxypalmitoyl-[acyl-carrier protein] => trans-Hexadec-2-enoyl-[acp]. (3R)-3-Hydroxypalmitoyl-[acyl-carrier protein] <=> trans-Hexadec-2-enoyl-[acp] + H2O (R04544, EC 4.2.1.59). Catalysed by 3-hydroxyacyl-[acyl-carrier protein] dehydratase / trans-2-decenoyl-[acyl-carrier protein] isomerase: fabA; 3-hydroxyacyl-[acyl-carrier-protein] dehydratase: fabZ.
28) trans-Hexadec-2-enoyl-[acp] => Hexadecanoyl-[acp]. Hexadecanoyl-[acp] + NAD+ <=> trans-Hexadec-2-enoyl-[acp] + NADH + H+ (R04969, EC 1.3.1.9). Catalysed by enoyl-[acyl-carrier protein] reductase I: fabI. Alternatively: Hexadecanoyl-[acp] + NADP+ <=> trans-Hexadec-2-enoyl-[acp] + NADPH + H+ (R04970, EC 1.3.1.10). Catalysed by enoyl-[acyl-carrier protein] reductase I: fabI.

[Reaction sequence 2 (genes listed for only part of it)]
1) Palmitoyl-CoA => trans-Hexadec-2-enoyl-CoA. Palmitoyl-CoA + FAD <=> trans-Hexadec-2-enoyl-CoA + FADH2 (R01279, EC 1.3.8.7, 1.3.99.-). Catalysed by acyl-CoA dehydrogenase: KW403_07880; acyl-CoA dehydrogenase: KW403_04925.
2) trans-Hexadec-2-enoyl-CoA <=> (S)-3-Hydroxyhexadecanoyl-CoA. (S)-3-Hydroxyhexadecanoyl-CoA <=> trans-Hexadec-2-enoyl-CoA + H2O (R04738, EC 4.2.1.17). Catalysed by enoyl-CoA hydratase: KW403_09740; 3-hydroxyacyl-CoA dehydrogenase / enoyl-CoA hydratase / 3-hydroxybutyryl-CoA epimerase: KW403_01450, KW403_10605.
3) (S)-3-Hydroxyhexadecanoyl-CoA <=> 3-Oxopalmitoyl-CoA. (S)-3-Hydroxyhexadecanoyl-CoA + NAD+ <=> 3-Oxopalmitoyl-CoA + NADH + H+ (R04737, EC 1.1.1.35). Catalysed by 3-hydroxyacyl-CoA dehydrogenase / enoyl-CoA hydratase / 3-hydroxybutyryl-CoA epimerase: KW403_01450, KW403_10605; 3-hydroxyacyl-CoA dehydrogenase: KW403_13105.
4) 3-Oxopalmitoyl-CoA <=> Tetradecanoyl-CoA + Acetyl-CoA. Reaction R03991.
5) Tetradecanoyl-CoA => trans-Tetradec-2-enoyl-CoA. Tetradecanoyl-CoA + FAD <=> trans-Tetradec-2-enoyl-CoA + FADH2 (R03990, EC 1.3.8.7, 1.3.99.-). Catalysed by acyl-CoA dehydrogenase: KW403_07880; acyl-CoA dehydrogenase: KW403_04925.
6) trans-Tetradec-2-enoyl-CoA <=> (S)-3-Hydroxytetradecanoyl-CoA. (S)-3-Hydroxytetradecanoyl-CoA <=> trans-Tetradec-2-enoyl-CoA + H2O (R04740, EC 4.2.1.17). Catalysed by enoyl-CoA hydratase: KW403_09740; 3-hydroxyacyl-CoA dehydrogenase / enoyl-CoA hydratase / 3-hydroxybutyryl-CoA epimerase: KW403_01450, KW403_10605.
7) (S)-3-Hydroxytetradecanoyl-CoA <=> 3-Oxotetradecanoyl-CoA. (S)-3-Hydroxytetradecanoyl-CoA + NAD+ <=> 3-Oxotetradecanoyl-CoA + NADH (R04739, EC 1.1.1.35). Catalysed by 3-hydroxyacyl-CoA dehydrogenase / enoyl-CoA hydratase / 3-hydroxybutyryl-CoA epimerase: KW403_01450, KW403_10605; 3-hydroxyacyl-CoA dehydrogenase: KW403_13105.
8) 3-Oxotetradecanoyl-CoA <=> Lauroyl-CoA + Acetyl-CoA. Reaction R03858.
9) Lauroyl-CoA => 2-trans-Dodecenoyl-CoA. Lauroyl-CoA + FAD <=> 2-trans-Dodecenoyl-CoA + FADH2 (R03857, EC 1.3.8.7, 1.3.99.-). Catalysed by acyl-CoA dehydrogenase: KW403_07880; acyl-CoA dehydrogenase: KW403_04925.
10) 2-trans-Dodecenoyl-CoA <=> (S)-3-Hydroxydodecanoyl-CoA. (S)-3-Hydroxydodecanoyl-CoA <=> 2-trans-Dodecenoyl-CoA + H2O (R04170, EC 4.2.1.17). Catalysed by enoyl-CoA hydratase: KW403_09740; 3-hydroxyacyl-CoA dehydrogenase / enoyl-CoA hydratase / 3-hydroxybutyryl-CoA epimerase: KW403_01450, KW403_10605.
11) (S)-3-Hydroxydodecanoyl-CoA <=> 3-Oxododecanoyl-CoA. (S)-3-Hydroxydodecanoyl-CoA + NAD+ <=> 3-Oxododecanoyl-CoA + NADH + H+ (R04741, EC 1.1.1.35). Catalysed by 3-hydroxyacyl-CoA dehydrogenase / enoyl-CoA hydratase / 3-hydroxybutyryl-CoA epimerase: KW403_01450, KW403_10605; 3-hydroxyacyl-CoA dehydrogenase: KW403_13105.
12) 3-Oxododecanoyl-CoA <=> Decanoyl-CoA + Acetyl-CoA. Reaction R04742.
13) Decanoyl-CoA => trans-Dec-2-enoyl-CoA. Decanoyl-CoA + FAD <=> trans-Dec-2-enoyl-CoA + FADH2 (R04754, EC 1.3.8.7, 1.3.99.-). Catalysed by acyl-CoA dehydrogenase: KW403_07880; acyl-CoA dehydrogenase: KW403_04925.
14) trans-Dec-2-enoyl-CoA <=> (S)-Hydroxydecanoyl-CoA. (S)-Hydroxydecanoyl-CoA <=> trans-Dec-2-enoyl-CoA + H2O (R04744, EC 4.2.1.17). Catalysed by enoyl-CoA hydratase: KW403_09740; 3-hydroxyacyl-CoA dehydrogenase / enoyl-CoA hydratase / 3-hydroxybutyryl-CoA epimerase: KW403_01450, KW403_10605.
15) (S)-Hydroxydecanoyl-CoA <=> 3-Oxodecanoyl-CoA. (S)-Hydroxydecanoyl-CoA + NAD+ <=> 3-Oxodecanoyl-CoA + NADH + H+ (R04743, EC 1.1.1.35). Catalysed by 3-hydroxyacyl-CoA dehydrogenase: KW403_13105.
16) 3-Oxodecanoyl-CoA <=> Octanoyl-CoA + Acetyl-CoA. Reaction R03778.
17) Octanoyl-CoA => trans-Oct-2-enoyl-CoA. Octanoyl-CoA + FAD <=> trans-Oct-2-enoyl-CoA + FADH2 (R03777, EC 1.3.8.7, 1.3.99.-). Catalysed by acyl-CoA dehydrogenase: KW403_07880; acyl-CoA dehydrogenase: KW403_04925.
18) trans-Oct-2-enoyl-CoA <=> (S)-3-Hydroxyoctanoyl-CoA. (S)-3-Hydroxyoctanoyl-CoA <=> trans-Oct-2-enoyl-CoA + H2O (R04746, EC 4.2.1.17). Catalysed by enoyl-CoA hydratase: KW403_09740; 3-hydroxyacyl-CoA dehydrogenase / enoyl-CoA hydratase / 3-hydroxybutyryl-CoA epimerase: KW403_01450, KW403_10605.
19) (S)-3-Hydroxyoctanoyl-CoA <=> 3-Oxooctanoyl-CoA. (S)-3-Hydroxyoctanoyl-CoA + NAD+ <=> 3-Oxooctanoyl-CoA + NADH + H+ (R04745, EC 1.1.1.35). Catalysed by 3-hydroxyacyl-CoA dehydrogenase / enoyl-CoA hydratase / 3-hydroxybutyryl-CoA epimerase: KW403_01450, KW403_10605; 3-hydroxyacyl-CoA dehydrogenase: KW403_13105.
20) 3-Oxooctanoyl-CoA <=> Hexanoyl-CoA + Acetyl-CoA. Reaction R04747.
21) Hexanoyl-CoA => trans-Hex-2-enoyl-CoA. Hexanoyl-CoA + FAD <=> trans-Hex-2-enoyl-CoA + FADH2 (R04751, EC 1.3.8.7, 1.3.99.-). Catalysed by acyl-CoA dehydrogenase: KW403_07880; acyl-CoA dehydrogenase: KW403_04925.
22) trans-Hex-2-enoyl-CoA <=> (S)-Hydroxyhexanoyl-CoA. (S)-Hydroxyhexanoyl-CoA <=> trans-Hex-2-enoyl-CoA + H2O (R04749, EC 4.2.1.17). Catalysed by enoyl-CoA hydratase: KW403_09740; 3-hydroxyacyl-CoA dehydrogenase / enoyl-CoA hydratase / 3-hydroxybutyryl-CoA epimerase: KW403_01450, KW403_10605.
23) (S)-Hydroxyhexanoyl-CoA <=> 3-Oxohexanoyl-CoA. (S)-Hydroxyhexanoyl-CoA + NAD+ <=> 3-Oxohexanoyl-CoA + NADH + H+ (R04748, EC 1.1.1.35). Catalysed by 3-hydroxyacyl-CoA dehydrogenase / enoyl-CoA hydratase / 3-hydroxybutyryl-CoA epimerase: KW403_01450, KW403_10605; 3-hydroxyacyl-CoA dehydrogenase: KW403_13105.
24) 3-Oxohexanoyl-CoA <=> Butanoyl-CoA + Acetyl-CoA. Acetyl-CoA + Butanoyl-CoA <=> CoA + 3-Oxohexanoyl-CoA (R01177, EC 2.3.1.9). Catalysed by acetyl-CoA C-acetyltransferase: KW403_01455, KW403_05805, KW403_10610, KW403_14450.
25) Butanoyl-CoA <=> Crotonoyl-CoA. Butanoyl-CoA + FAD <=> FADH2 + Crotonoyl-CoA (R01175, EC 1.3.8.7, 1.3.99.-). Catalysed by acyl-CoA dehydrogenase: KW403_07880; acyl-CoA dehydrogenase: KW403_04925.
26) Crotonoyl-CoA <=> (S)-3-Hydroxybutanoyl-CoA. (S)-3-Hydroxybutanoyl-CoA <=> Crotonoyl-CoA + H2O (R03026, EC 4.2.1.17). Catalysed by enoyl-CoA hydratase: KW403_09740; 3-hydroxyacyl-CoA dehydrogenase / enoyl-CoA hydratase / 3-hydroxybutyryl-CoA epimerase: KW403_01450, KW403_10605.
27) (S)-3-Hydroxybutanoyl-CoA <=> Acetoacetyl-CoA. (S)-3-Hydroxybutanoyl-CoA + NAD+ <=> Acetoacetyl-CoA + NADH + H+ (R01975, EC 1.1.1.35). Catalysed by 3-hydroxyacyl-CoA dehydrogenase / enoyl-CoA hydratase / 3-hydroxybutyryl-CoA epimerase: KW403_01450, KW403_10605; 3-hydroxyacyl-CoA dehydrogenase: KW403_13105.
28) Acetoacetyl-CoA <=> Acetyl-CoA. 2 Acetyl-CoA <=> CoA + Acetoacetyl-CoA (R00238, EC 2.3.1.9). Catalysed by acetyl-CoA C-acetyltransferase: KW403_01455, KW403_05805, KW403_10610, KW403_14450.

[Further reactions]
  Acetyl-CoA => Malonyl-CoA. ATP + Acetyl-CoA + HCO3- <=> ADP + Orthophosphate + Malonyl-CoA (R00742, EC 6.4.1.2). Catalysed by acetyl-CoA carboxylase, biotin carboxylase subunit: accC (KW403_00145); acetyl-CoA carboxylase carboxyl transferase subunit beta: accD (KW403_08610); acetyl-CoA carboxylase biotin carboxyl carrier protein: accB (KW403_00140).
  Malonyl-CoA => Malonyl-[acyl-carrier protein]. Malonyl-CoA + Acyl-carrier protein <=> CoA + Malonyl-[acyl-carrier protein] (R01626, EC 2.3.1.39). Catalysed by [acyl-carrier-protein] S-malonyltransferase: fabD (KW403_15250).
  Hexadecanoic acid => Palmitoyl-CoA. ATP + Hexadecanoic acid + CoA <=> AMP + Palmitoyl-CoA + Diphosphate (R01280, EC 6.2.1.3). Catalysed by long-chain-fatty-acid---CoA ligase: KW403_04100, KW403_09025.
  Hexadecanoyl-[acp] => 3-Oxostearoyl-[acp]. Hexadecanoyl-[acp] + Malonyl-[acyl-carrier protein] <=> 3-Oxostearoyl-[acp] + Acyl-carrier protein + CO2 (R07762, EC 2.3.1.41). Catalysed by 3-oxoacyl-[acyl-carrier-protein] synthase I: fabB.
  (3R)-3-Hydroxyoctadecanoyl-[acyl-carrier protein] => (2E)-Octadecenoyl-[acp]. (3R)-3-Hydroxyoctadecanoyl-[acyl-carrier protein] <=> (2E)-Octadecenoyl-[acp] + H2O (R07764, EC 2.3.1.-, 4.2.1.-). Catalysed by 3-hydroxyacyl-[acyl-carrier-protein] dehydratase: fabZ.
  (2E)-Octadecenoyl-[acp] => Octadecanoyl-[acyl-carrier protein]. (2E)-Octadecenoyl-[acp] + NADH + H+ <=> Octadecanoyl-[acyl-carrier protein] + NAD+ (R07765, EC 1.3.1.9). Catalysed by enoyl-[acyl-carrier protein] reductase I: fabI.

Name of this pathway: Fatty acid metabolism - Nitratireductor kimnyeongensis
KEGG pathway nki01212
Class: Pathway map

[Modules complete in this genome]
  beta-Oxidation, acyl-CoA synthesis (M00086)
  Fatty acid biosynthesis, elongation (M00083)
